Vitamins and Cofactor Biosynthesis in an organism or community that the file does not name
Subsystem of 428_or_mb1_mdr_rdr_dp_mb2_lib_bz_fix (JorgeAEP/JorgeEspejel_MasterThesis), a genome-scale metabolic model of an organism or community that the file does not name. It holds 4 reactions and 2 genes.
The model file names no subsystems; reactions are grouped by the subsystem or pathway that their identifiers have in BiGG, VMH, KEGG or MetaCyc, so a group may be only a fragment of its pathway.

1. Adenosylcobinamide-phosphate synthase, EC 6.3.1.10
   Adenosyl-cobyric acid + 1-Aminopropan-2-ol + ATP -> Adenosyl cobinamide + ADP + H+ + Phosphate  (cytosol)
   Genes: IHNGAE_02276

2. Hydroxymethylpyrimidine kinase (CTP)
   4-Amino-5-hydroxymethyl-2-methylpyrimidine + CTP -> 4-Amino-2-methyl-5-phosphomethylpyrimidine + CDP + H+  (cytosol)
   Genes: IHNGAE_03475

3. Hydroxymethylpyrimidine kinase (UTP)
   4-Amino-5-hydroxymethyl-2-methylpyrimidine + UTP -> 4-Amino-2-methyl-5-phosphomethylpyrimidine + H+ + UDP  (cytosol)
   Genes: IHNGAE_03475

4. Hydroxymethylpyrimidine kinase (GTP)
   4-Amino-5-hydroxymethyl-2-methylpyrimidine + GTP -> 4-Amino-2-methyl-5-phosphomethylpyrimidine + GDP + H+  (cytosol)
   Genes: IHNGAE_03475